# Cardiolipin Biosynthesis CL(14:1(11Z)/15:0/16:1(11Z)/27:1(11Z)) (SMP0008904, PW009762)

Organism: Saccharomyces cerevisiae
Category: Metabolite Pathway / Metabolic

## Description
The biosynthesis of cardiolipin (CL) begins in the endoplasmic reticulum. Glycerone phosphate interacts with an NADPH resulting in the release of NADP and glycerol 3-phosphate. Glycerol 3-phosphate reacts with glycerol-3-phosphate O-acyltransferase resulting in the release of 1-acyl-sn-glycerol 3-phosphate (lysophosphatidic acid or LysoPA). The resulting compound reacts with an acyl-CoA via lysophosphatidate acyltransferase, resulting in the release of a phosphatidic acid (PA or 1,2-diacyl-sn-glycerol 3-phosphate). Phosphatidic acid is transported to the mitochondrial outer membrane. Once in, it gets transported into the mitochondrial inner membrane. The phosphatidic acid reacts with cytidine triphosphate through a phosphatidate cytidyltransferase resulting in the release of a CDP-diacylglycerol (CDP-DG). The resulting compound reacts with a glycerol 3-phosphate through a CDP-diacylglycerol-glycerol-3-phosphate 3-phosphatidyltransferase resulting in the release of cytidine monophosphate and phosphatidylglycerophosphate (PGP). PGP reacts with phosphatidylglycerophosphatase GEP4 resulting in the release of phosphatidylglycerol (PG). PG reacts with a CDP-DG through a cardiolipin synthase resulting in the release of CL and cytidine monophosphate. Cardiolipin remodelling begins with the removal of an acyl chain to form 1-monolysocardiolipin (1-MLCL) via the lipase Cld1p. This is followed by the enzyme Taz1p transferring an acyl chain from a phospholipid (e.g. phosphatidylcholine) to reform cardiolipin.

## Steps
1. Hydrogen Ion + Glycerone phosphate + NADPH => NADP + Glycerol 3-phosphate
2. (2E)-Hexadecenoyl-CoA + Glycerol 3-phosphate => Coenzyme A + 1-palmitoylglycerol 3-phosphate; catalysed by Glycerol-3-phosphate O-acyltransferase (GPT2, SCT1)
3. Palmityl-CoA + 1-palmitoylglycerol 3-phosphate => Coenzyme A + PA(14:1(11Z)/15:0); catalysed by oleoyl-CoA: lysophosphatidate acyltransferase (LOA1, ALE1, TGL4, SLC1, TGL5)
4. Transport: PA(14:1(11Z)/15:0) [Mitochondrial Outer Membrane] => PA(14:1(11Z)/15:0) [Inner Membrane]; transporter: Ups1/Mdm35p heterodimer (UPS1, MDM35)
5. Transport: PA(14:1(11Z)/15:0) [Endoplasmic Reticulum] => PA(14:1(11Z)/15:0) [Mitochondrial Outer Membrane]; transporter: ERMES COMPLEX (MMM1, MDM12, MDM10, MDM34)
6. Cytidine triphosphate + Hydrogen Ion + PA(14:1(11Z)/15:0) => CDP-DG(14:1(11Z)/15:0) + Pyrophosphate; catalysed by Phosphatidate cytidylyltransferase (CDS1, TAM41); EC 2.7.7.41
7. CDP-DG(14:1(11Z)/15:0) + Glycerol 3-phosphate => Cytidine monophosphate + PGP(16:0/16:0) + Hydrogen Ion; catalysed by CDP-diacylglycerol--glycerol-3-phosphate 3-phosphatidyltransferase (PGS1); EC 2.7.8.5
8. Water + PGP(16:0/16:0) => PG(16:0/16:0) + Phosphate; catalysed by Phosphatidylglycerophosphatase GEP4, mitochondrial (GEP4); EC 3.1.3.27
9. CDP-DG(16:1(11Z)/27:1(11Z)) + PG(16:0/16:0) => Cytidine monophosphate + CL(14:1(11Z)/15:0/16:1(11Z)/27:1(11Z)) + Hydrogen Ion; catalysed by Cardiolipin synthase (CMP-forming) (CRD1); EC 2.7.8.41
10. CL(14:1(11Z)/15:0/16:1(11Z)/27:1(11Z)) => CL(14:1(11Z)/15:0/16:1(11Z)/27:1(11Z)) (the change is not specified)
11. CL(14:1(11Z)/15:0/16:1(11Z)/27:1(11Z)) => 1-MLCL(0:0/16:0/16:0/16:0); catalysed by lipase Cldp1 (CENPK1137D_3078)
12. 1-MLCL(0:0/16:0/16:0/16:0) => 2-MLCL(16:0/16:0/16:0/0:0)
13. 2-MLCL(16:0/16:0/16:0/0:0) => 2-MLCL(16:0/16:0/16:0/0:0) (the change is not specified)
14. 2-MLCL(16:0/16:0/16:0/0:0) => CL(14:1(11Z)/15:0/16:1(11Z)/27:1(11Z)); catalysed by transacylase Taz1p (CENPK1137D_1833)

## Proteins
Glycerol-3-phosphate O-acyltransferase 2 (GPT2, P36148); Glycerol-3-phosphate O-acyltransferase 1 (SCT1, P32784); acyl-CoA:lyso-phospholipid acyltransferase (ALE1, Q08548); Probable 1-acyl-sn-glycerol-3-phosphate acyltransferase (SLC1, P33333); Lipase 4 (TGL4, P36165); Lysophosphatidic acid:oleoyl-CoA acyltransferase 1 (LOA1, Q06508); Lipase 5 (TGL5, Q12043); CDP-diacylglycerol--glycerol-3-phosphate 3-phosphatidyltransferase (PGS1, P25578); Phosphatidate cytidylyltransferase, mitochondrial (TAM41, P53230); Phosphatidylglycerophosphatase GEP4, mitochondrial (GEP4, P38812); Protein UPS1, mitochondrial (UPS1, Q05776); Mitochondrial distribution and morphology protein 34 (MDM34, P53083); Phosphatidate cytidylyltransferase (CDS1, P38221); Mitochondrial distribution and morphology protein 35 (MDM35, O60200); Maintenance of mitochondrial morphology protein 1 (MMM1, P41800); Mitochondrial distribution and morphology protein 10 (MDM10, P18409); Mitochondrial distribution and morphology protein 12 (MDM12, Q92328); Cardiolipin synthase (CMP-forming) (CRD1, Q07560); lipase Cldp1 (CENPK1137D_3078, N1P9W4); transacylase Taz1p (CENPK1137D_1833, N1NWI7)

## Metabolites
(2E)-Hexadecenoyl-CoA; 1-MLCL(0:0/16:0/16:0/16:0); 1-palmitoylglycerol 3-phosphate; 2-MLCL(16:0/16:0/16:0/0:0); CDP-DG(14:1(11Z)/15:0); CDP-DG(16:1(11Z)/27:1(11Z)); CL(14:1(11Z)/15:0/16:1(11Z)/27:1(11Z)); Coenzyme A; Cytidine monophosphate; Cytidine triphosphate; Glycerol 3-phosphate; Glycerone phosphate; Hydrogen Ion; NADP; NADPH; PA(14:1(11Z)/15:0); PG(16:0/16:0); PGP(16:0/16:0); Palmityl-CoA; Phosphate; Pyrophosphate; Water

## References
PMID 8196651, PMID 7961476, PMID 15210723, PMID 7476212, PMID 8789261, PMID 9169874, PMID 11544256, PMID 8196765, PMID 24374639, PMID 7608137, PMID 1332308, PMID 8972579, PMID 8203164